Biopterin metabolism in Homo sapiens
Subsystem of blankName (saracardoso/Metabolic_Models), a genome-scale metabolic model of Homo sapiens. It holds 27 reactions and 12 genes.

1. MAR04160, EC 3.5.4.16
   GTP + H2O => 6-[(1S,2R)-1,2-dihydroxy-3-triphosphooxypropyl]-7,8-dihydropterin + formate + H+  (cytosol)
   Genes: GCH1
   Evidence: PMID 10727395

2. MAR04163, EC 4.2.3.12
   6-[(1S,2R)-1,2-dihydroxy-3-triphosphooxypropyl]-7,8-dihydropterin => 6-pyruvoyltetrahydropterin + triphosphate  (cytosol)
   Genes: PTS
   Evidence: PMID 7493990

3. MAR04165, EC 1.1.1.153
   6-pyruvoyltetrahydropterin + 2 H+ + 2 NADPH <=> 2 NADP+ + tetrahydrobiopterin  (cytosol)
   Genes: SPR

4. MAR04523, EC 1.5.1.34
   dihydrobiopterin + H+ + NADPH <=> NADP+ + tetrahydrobiopterin  (cytosol)
   Genes: QDPR
   Evidence: PMID 7317032

5. L-Tryptophan, Tetrahydrobiopterin:Oxygen Oxidoreductase (5-Hydroxylating) (MAR02119), EC 1.14.16.4
   O2 + tetrahydrobiopterin + tryptophan => 5-hydroxy-L-tryptophan + dihydrobiopterin + H2O  (cytosol)
   Genes: TPH1 or TPH2

6. MAR08740
   5-methyl-THF + dihydrobiopterin => 5,10-methylene-THF + H+ + tetrahydrobiopterin  (cytosol)

7. MAR04166, EC 1.1.1.153, 1.1.1.220
   6-pyruvoyltetrahydropterin + H+ + NADPH => 6-lactoyl-5,6,7,8-tetrahydropterin + NADP+  (cytosol)
   Genes: SPR
   Evidence: PMID 1883349, 2511841 Closed in the default model.

8. MAR04167, EC 1.1.1.153
   6-lactoyl-5,6,7,8-tetrahydropterin + H+ + NADPH => NADP+ + tetrahydrobiopterin  (cytosol)
   Genes: SPR
   Evidence: PMID 1883349 Closed in the default model.

9. MAR04816, EC 3.1.3.1
   6-[(1S,2R)-1,2-dihydroxy-3-triphosphooxypropyl]-7,8-dihydropterin + 3 H2O => dihydroneopterin + 2 H+ + 3 Pi  (cytosol)
   Genes: ALPL or ALPP or ALPG or ALPI
   Evidence: PMID 1730777 Closed in the default model.

10. MAR04817, EC 3.5.4.16
   2,5-diamino-6-(5-triphosphoryl-3,4-trihydroxy-2-oxopentyl)-amino-4-oxopyrimidine <=> 6-[(1S,2R)-1,2-dihydroxy-3-triphosphooxypropyl]-7,8-dihydropterin + H2O  (cytosol)
   Genes: GCH1
   Evidence: PMID 10727395

11. MAR04833, EC 3.5.4.16
   2,5-diaminopyrimidine nucleoside triphosphate + formate + H+ <=> formamidopyrimidine nucleoside triphosphate + H2O  (cytosol)
   Genes: GCH1
   Evidence: PMID 10727395

12. MAR04162, EC 3.5.4.16
   GTP + H2O => 6-[(1S,2R)-1,2-dihydroxy-3-triphosphooxypropyl]-7,8-dihydropterin + formate + H+  (nucleus)
   Genes: GCH1
   Evidence: PMID 10727395

13. MAR04818, EC 3.5.4.16
   2,5-diamino-6-(5-triphosphoryl-3,4-trihydroxy-2-oxopentyl)-amino-4-oxopyrimidine <=> 6-[(1S,2R)-1,2-dihydroxy-3-triphosphooxypropyl]-7,8-dihydropterin + H2O  (nucleus)
   Genes: GCH1
   Evidence: PMID 10727395

14. MAR08738, EC 4.2.3.12
   6-[(1S,2R)-1,2-dihydroxy-3-triphosphooxypropyl]-7,8-dihydropterin => 6-pyruvoyltetrahydropterin + triphosphate  (nucleus)
   Genes: PTS

15. MAR08739, EC 1.1.1.153
   6-pyruvoyltetrahydropterin + 2 H+ + 2 NADPH => 2 NADP+ + tetrahydrobiopterin  (nucleus)
   Genes: SPR

16. MAR04834, EC 3.5.4.16
   2,5-diaminopyrimidine nucleoside triphosphate + formate + H+ <=> formamidopyrimidine nucleoside triphosphate + H2O  (nucleus)
   Genes: GCH1
   Evidence: PMID 10727395

17. MAR04169, EC 3.5.4.16
   GTP + H2O => formamidopyrimidine nucleoside triphosphate  (cytosol)
   Genes: GCH1
   Evidence: PMID 10727395

18. MAR04170, EC 3.5.4.16
   GTP + H2O => formamidopyrimidine nucleoside triphosphate  (nucleus)
   Genes: GCH1
   Evidence: PMID 10727395

19. MAR04539, EC 4.2.1.96
   4alpha-hydroxytetrahydrobiopterin => H2O + O2-4a-cyclic-tetrahydrobiopterin  (cytosol)
   Genes: PCBD2 or PCBD1
   Evidence: PMID 10727395, 8921004, 10727395, 10727395, 10727395 Closed in the default model.

20. MAR04541, EC 4.2.1.96
   O2-4a-cyclic-tetrahydrobiopterin => quinonoid dihydrobiopterin  (cytosol)
   Genes: PCBD2 or PCBD1 Closed in the default model.

21. MAR04543, EC 4.2.1.96
   4alpha-hydroxytetrahydrobiopterin <=> H2O + quinonoid dihydrobiopterin  (cytosol)
   Genes: PCBD2 or PCBD1
   Evidence: PMID 1988938, 1355046, 10727395

22. MAR04540, EC 4.2.1.96
   4alpha-hydroxytetrahydrobiopterin => H2O + O2-4a-cyclic-tetrahydrobiopterin  (nucleus)
   Genes: PCBD2 or PCBD1
   Evidence: PMID 10727395, 8921004, 10727395, 10727395, 10727395 Closed in the default model.

23. MAR04542, EC 4.2.1.96
   O2-4a-cyclic-tetrahydrobiopterin => quinonoid dihydrobiopterin  (nucleus)
   Genes: PCBD2 or PCBD1
   Evidence: PMID 8921004 Closed in the default model.

24. MAR04544, EC 4.2.1.96
   4alpha-hydroxytetrahydrobiopterin => H2O + quinonoid dihydrobiopterin  (nucleus)
   Genes: PCBD2 or PCBD1
   Evidence: PMID 1988938, 1355046, 10727395 Closed in the default model.

25. MAR04835, EC 3.5.4.16
   2,5-diamino-6-(5-triphosphoryl-3,4-trihydroxy-2-oxopentyl)-amino-4-oxopyrimidine <=> 2,5-diaminopyrimidine nucleoside triphosphate  (cytosol)
   Genes: GCH1
   Evidence: PMID 10727395

26. MAR04836, EC 3.5.4.16
   2,5-diamino-6-(5-triphosphoryl-3,4-trihydroxy-2-oxopentyl)-amino-4-oxopyrimidine <=> 2,5-diaminopyrimidine nucleoside triphosphate  (nucleus)
   Genes: GCH1
   Evidence: PMID 10727395

27. MAR08538, EC 4.2.1.96
   4alpha-hydroxytetrahydrobiopterin => dihydrobiopterin + H2O  (cytosol)
   Genes: PCBD2 or PCBD1 Closed in the default model.